Nitrogen metabolism in [Eubacterium] sp. CAG:841 (metagenomic species pangenome msp_1003)
Subsystem of Gut microbiome atlas model msp_1003, a genome-scale metabolic model of [Eubacterium] sp. CAG:841 (metagenomic species pangenome msp_1003). It holds 3 reactions.
The model file names no subsystems; reactions are grouped by the subsystem or pathway that their identifiers have in BiGG, VMH, KEGG or MetaCyc, so a group may be only a fragment of its pathway.

reaction | equation | compartment | EC | gene rule | PMID
Ammonia:(acceptor) oxidoreductase | NADH + 2 H+ + Hydroxylamine → H2O + NAD + NH3 | cytosol | 1.7.1.10, 1.7.99.1 | - | -
Ferrocytochrome-c:oxygen oxidoreductase | 2 H+ + Nitrite + Cytochrome c2+ → H2O + Cytochrome c3+ + NO | cytosol | 1.7.2.1 | - | -
ammonia:ferricytochrome-c oxidoreductase | 2 H2O + NH3 + 6 Cytochrome c3+ → 8 H+ + Nitrite + 6 Cytochrome c2+ | cytosol | 1.7.2.2 | - | -